One subsystem of EMBL GEMs Bacteroides fluxus YIT 12057, a genome-scale metabolic model of Bacteroides fluxus YIT 12057: 4 reactions and 4 genes.
The model file names no subsystems; reactions are grouped by the subsystem or pathway that their identifiers have in BiGG, VMH, KEGG or MetaCyc, so a group may be only a fragment of its pathway.

reaction | equation | compartment | EC | gene rule | PMID
Adenylate kinase (Inorganic triphosphate) | AMP + Inorganic triphosphate <-> ADP + Diphosphate | cytosol | 2.7.4.3 | HMPREF9446_RS17085 | -
CMP deaminase | CMP + H+ + H2O -> Ammonium + UMP | cytosol | 3.5.4.12 | HMPREF9446_RS07685 | -
CTP synthase  NH3 | ATP + Ammonium + UTP -> ADP + CTP + 2 H+ + Phosphate | cytosol | 6.3.4.2 | HMPREF9446_RS05035 | -
5-Methylcytosine aminohydrolase | H+ + H2O + 5-Methylcytosine <-> Ammonium + Thymine | cytosol | 3.5.4.1 | WP_087943546.1 | -

Genes: HMPREF9446_RS17085, HMPREF9446_RS07685, HMPREF9446_RS05035, WP_087943546.1

Subsystem: Nucleotide Metabolism